Fatty acid degradation - Brevibacillus sp. HD3.3A
KEGG pathway breh00071
Organism: Brevibacillus sp. HD3.3A (Prokaryotes > Bacteria > Bacilli > Brevibacillus)
Genes are placed on KEGG's reference pathway by orthology. The organism may not use every step.
Only part of this genome's gene assignments is listed here.
Class: Metabolism > Lipid metabolism

Reactions
  trans-Hexadec-2-enoyl-CoA <=> (S)-3-Hydroxyhexadecanoyl-CoA. (S)-3-Hydroxyhexadecanoyl-CoA <=> trans-Hexadec-2-enoyl-CoA + H2O (R04738, EC 4.2.1.17). Catalysed by enoyl-CoA hydratase: HP435_24495.
  trans-Tetradec-2-enoyl-CoA <=> (S)-3-Hydroxytetradecanoyl-CoA. (S)-3-Hydroxytetradecanoyl-CoA <=> trans-Tetradec-2-enoyl-CoA + H2O (R04740, EC 4.2.1.17). Catalysed by enoyl-CoA hydratase: HP435_24495.
  2-trans-Dodecenoyl-CoA <=> (S)-3-Hydroxydodecanoyl-CoA. (S)-3-Hydroxydodecanoyl-CoA <=> 2-trans-Dodecenoyl-CoA + H2O (R04170, EC 4.2.1.17). Catalysed by enoyl-CoA hydratase: HP435_24495.
  trans-Dec-2-enoyl-CoA <=> (S)-Hydroxydecanoyl-CoA. (S)-Hydroxydecanoyl-CoA <=> trans-Dec-2-enoyl-CoA + H2O (R04744, EC 4.2.1.17). Catalysed by enoyl-CoA hydratase: HP435_24495.
  trans-Oct-2-enoyl-CoA <=> (S)-3-Hydroxyoctanoyl-CoA. (S)-3-Hydroxyoctanoyl-CoA <=> trans-Oct-2-enoyl-CoA + H2O (R04746, EC 4.2.1.17). Catalysed by enoyl-CoA hydratase: HP435_24495.
  trans-Hex-2-enoyl-CoA <=> (S)-Hydroxyhexanoyl-CoA. (S)-Hydroxyhexanoyl-CoA <=> trans-Hex-2-enoyl-CoA + H2O (R04749, EC 4.2.1.17). Catalysed by enoyl-CoA hydratase: HP435_24495.
  3-Oxohexanoyl-CoA <=> Butanoyl-CoA + Acetyl-CoA. Acetyl-CoA + Butanoyl-CoA <=> CoA + 3-Oxohexanoyl-CoA (R01177, EC 2.3.1.9). Catalysed by acetyl-CoA C-acetyltransferase: HP435_08485, HP435_11375, HP435_24475, HP435_26505, HP435_26710.
  Crotonoyl-CoA <=> (S)-3-Hydroxybutanoyl-CoA. (S)-3-Hydroxybutanoyl-CoA <=> Crotonoyl-CoA + H2O (R03026, EC 4.2.1.17). Catalysed by enoyl-CoA hydratase: HP435_24495.
  Acetoacetyl-CoA <=> Acetyl-CoA. 2 Acetyl-CoA <=> CoA + Acetoacetyl-CoA (R00238, EC 2.3.1.9). Catalysed by acetyl-CoA C-acetyltransferase: HP435_08485, HP435_11375, HP435_24475, HP435_26505, HP435_26710.
  Hexadecanoic acid <=> Palmitoyl-CoA. ATP + Hexadecanoic acid + CoA <=> AMP + Palmitoyl-CoA + Diphosphate (R01280, EC 6.2.1.3). Catalysed by long-chain-fatty-acid---CoA ligase: HP435_08495, HP435_14300.
  Primary alcohol <=> Aldehyde. Primary alcohol + NAD+ <=> Aldehyde + NADH + H+ (R00623, EC 1.1.1.1). Catalysed by alcohol dehydrogenase, propanol-preferring: adhP (HP435_22530).

Modules complete in this genome
  beta-Oxidation, acyl-CoA synthesis (M00086)
